Organism: Mus musculus
Category: Metabolic
Propagated by homology from PW018001

Description
A triglyceride (TG, triacylglycerol, TAG, or triacylglyceride) is an ester derived from glycerol and three fatty acids. Triglycerides are the main constituents of body fat in humans and other animals, as well as vegetable fat. They are also present in the blood to enable the bidirectional transference of adipose fat and blood glucose from the liver, and are a major component of human skin oils. (Wikipedia) De novo biosynthesis of triglycerides is also known as the phosphatidic acid pathway, and it is mainly associated with the liver and adipose tissue. All membrane-localized enzymes are coloured dark green in the image. First, dihydroxyacetone phosphate (or glycerone phosphate) from glycolysis is used by the cytosolic enzyme glycerol-3-phosphate dehydrogenase [NAD(+)] to synthesize sn-glycerol 3-phosphate. Second, the mitochondrial outer membrane enzyme glycerol-3-phosphate acyltransferase esterifies an acyl-group to the sn-1 position of sn-glycerol 3-phosphate to form 1-acyl-sn-glycerol 3-phosphate (lysophosphatidic acid or LPA). The next three steps are localized to the endoplasmic reticulum membrane. The enzyme 1-acyl-sn-glycerol-3-phosphate acyltransferase converts LPA into phosphatidic acid (1,2-diacyl-sn-glycerol 3-phosphate) by esterifying an acyl-group to the sn-2 position of the glycerol backbone. Next, magnesium-dependent phosphatidate phosphatase catalyzes the conversion of phosphatidic acid into diacylglycerol. Last, the enzyme diacylglycerol O-acyltransferase synthesizes triacylglycerol from diacylglycerol and a fatty acyl-CoA.

Reactions among these elements
1. Dihydroxyacetone phosphate + NADH => Glycerol 3-phosphate + NAD; catalysed by Glycerol-3-phosphate dehydrogenase [NAD(+)], cytoplasmic (Gpd1)
2. Pentadecanoyl-CoA + Glycerol 3-phosphate => Coenzyme A + LysoPA(15:0/0:0); catalysed by Glycerol-3-phosphate acyltransferase (Gpam), glycerol-3-phosphate acyltransferase
3. LysoPA(15:0/0:0) + Myristoleoyl-CoA => Coenzyme A + PA(15:0/14:1(9Z)); catalysed by 1-Acyl-sn-glycerol-3-phosphate acyltransferase
4. PA(15:0/14:1(9Z)) + Water => DG(15:0/14:1(9Z)/0:0) + Phosphate; catalysed by Phosphatidate phosphatase
5. DG(15:0/14:1(9Z)/0:0) + Docosahexaenoyl-CoA => TG(15:0/14:1(9Z)/22:6(4Z,7Z,10Z,13Z,16Z,19Z)) + Coenzyme A; catalysed by Diacylglycerol O-acyltransferase

Proteins
Glycerol-3-phosphate dehydrogenase [NAD(+)], cytoplasmic (Gpd1, P13707)

Metabolites
Coenzyme A; DG(15:0/14:1(9Z)/0:0); Dihydroxyacetone phosphate; Docosahexaenoyl-CoA; Glycerol 3-phosphate; Hydrogen Ion; LysoPA(15:0/0:0); Myristoleoyl-CoA; NAD; NADH; PA(15:0/14:1(9Z)); Pentadecanoyl-CoA; Phosphate; TG(15:0/14:1(9Z)/22:6(4Z,7Z,10Z,13Z,16Z,19Z)); Water

Pathway: De Novo Triacylglycerol Biosynthesis TG(15:0/14:1(9Z)/22:6(4Z,7Z,10Z,13Z,16Z,19Z)) (PW134026)